L-glutamate degradation XI (reductive Stickland reaction) in an organism or community that the file does not name
Subsystem of filtered-Reactions.tbl (DriesClose/Validation-PaRMMoSaHN), a genome-scale metabolic model of an organism or community that the file does not name. It holds 4 reactions and 2 genes.

1. L-Glutamate:NAD+ oxidoreductase (deaminating) (rxn00182_c0), EC 1.4.1.2
   H2O + NAD + L-Glutamate <-> H+ + NH3 + NADH + 2-Oxoglutarate  (cytosol)
   Genes: KMAKEL_18005

2. (S)-alpha-hydroxyglutarate dehydrogenase (rxn10432_c0), EC 1.1.1.399
   NAD + (S)-2-Hydroxyglutarate <-> H+ + NADH + 2-Oxoglutarate  (cytosol)
   Genes: KMAKEL_06915

3. rxn11732 (rxn11732_c0), EC 1.1.1.399
   NAD + 2-Hydroxyglutarate <-> H+ + NADH + 2-Oxoglutarate  (cytosol)
   Genes: KMAKEL_06915

4. KETOGLUTREDUCT-RXN (rxn15726_c0), EC 1.1.1.399
   NAD + (R)-2-Hydroxyglutarate <-> H+ + NADH + 2-Oxoglutarate  (cytosol)
   Genes: KMAKEL_06915

Genes: KMAKEL_18005, KMAKEL_06915